Generated from BioCyc Pathway/Genome Database (AgileBioFoundry/synelcyc): HOMOSER-METSYN-PWY, MET-SAM-PWY, PWY-5347
Organism: an organism or community that the file does not name
3 reactions and 3 genes.

1. Succinyl-CoA:L-homoserine O-succinyltransferase (HOMSUCTRAN-RXN), EC 2.3.1.46
   L-homoserine + succinyl-CoA => O-succinyl-L-homoserine + CoA  (CCO-CYTOSOL)
   Genes: SYNPCC7942_0371

2. 4-O-succinyl-L-homoserine:L-cysteine S-(3-amino-3-carboxypropyl)transferase (O-SUCCHOMOSERLYASE-RXN), EC 2.5.1.48
   L-cysteine + O-succinyl-L-homoserine => H+ + succinate + L-cystathionine  (CCO-CYTOSOL)
   Genes: SYNPCC7942_0370

3. RXN-15131
   L-cystathionine => H+ + 2-aminoprop-2-enoate + L-homocysteine  (CCO-CYTOSOL)
   Genes: SYNPCC7942_1255

Genes: SYNPCC7942_1255, SYNPCC7942_0370, SYNPCC7942_0371